One subsystem of Gut microbiome atlas model msp_0520c, a genome-scale metabolic model of Bacteroides gallinarum (metagenomic species pangenome msp_0520c): 13 reactions.
The model file names no subsystems; reactions are grouped by the subsystem or pathway that their identifiers have in BiGG, VMH, KEGG or MetaCyc, so a group may be only a fragment of its pathway.

- PPi + AMP + Phosphoenolpyruvate → ATP + Phosphate + Pyruvate + H+ in the cytosol. ATP:pyruvate,orthophosphate phosphotransferase (EC 2.7.9.1), no gene assigned.
- CoA + Pyruvate → Acetyl-CoA + Formate in the cytosol. Acetyl-CoA:formate C-acetyltransferase (EC 2.3.1.54), no gene assigned.
- H2O + Acetyl-CoA → CoA + Acetate + H+ in the cytosol. Acetyl-CoA hydrolase (EC 3.1.2.1), no gene assigned.
- NAD + L-Malate ⇌ NADH + CO2 + Pyruvate in the cytosol. (S)-Malate:NADP+ oxidoreductase(oxaloacetate-decarboxylating) (EC 1.1.1.38, 1.1.1.39, 1.1.1.40, 4.1.1.3), no gene assigned.
- NADP + L-Malate ⇌ NADPH + CO2 + Pyruvate in the cytosol. (S)-Malate:NADP+ oxidoreductase(oxaloacetate-decarboxylating) (EC 1.1.1.38, 1.1.1.39, 1.1.1.40, 4.1.1.3), no gene assigned.
- NADH + Pyruvate + H+ → NAD + D-Lactate in the cytosol. (R)-Lactate:NAD+ oxidoreductase (EC 1.1.1.28), no gene assigned.
- Oxaloacetate + H+ → CO2 + Pyruvate in the cytosol. Oxaloacetate carboxy-lyase (EC 4.1.1.3), no gene assigned.
- CoA + Acetyl adenylate → AMP + Acetyl-CoA in the cytosol. Acetyl adenylate:CoA ligase (AMP-forming) (EC 6.2.1.1), no gene assigned.
- PPi + Acetyl adenylate → ATP + Acetate + H+ in the cytosol. Acetate:CoA ligase (AMP-forming) (EC 6.2.1.1), no gene assigned.
- H2O + (R)-S-Lactoylglutathione → GSH + H+ + D-Lactate in the cytosol. S-(2-Hydroxyacyl)glutathione hydrolase (EC 3.1.2.6), no gene assigned.
- Phosphoenolpyruvate + NDP → Pyruvate + NTP in the cytosol. NTP:pyruvate O2-phosphotransferase (EC 2.7.1.40), no gene assigned.
- (R)-S-Lactoylglutathione → GSH + 2-Oxopropanal in the cytosol. (R)-S-Lactoylglutathione methylglyoxal-lyase (isomerizing) (EC 4.4.1.5), no gene assigned.
- NADH + H+ + 2-Oxopropanal → NAD + D-Lactaldehyde in the cytosol. (R)-Lactaldehyde:NAD+ oxidoreductase (EC 1.1.1.78, 1.1.1.79, 1.1.1.21), no gene assigned.

Subsystem: Pyruvate metabolism